# Tryptophan metabolism - Clostridium botulinum F 230613
KEGG pathway cbm00380
Organism: Clostridium botulinum F 230613 (Prokaryotes > Bacteria > Clostridia > Clostridium)
The steps and any description are KEGG's general ones. This genome's genes are matched to them by orthology.
Class: Metabolism > Amino acid metabolism

## Reactions
* Indole-3-acetaldehyde => Indole-3-acetate. Indole-3-acetaldehyde + NAD+ + H2O <=> Indole-3-acetate + NADH + H+ (R02678, EC 1.2.1.3). Catalysed by aldehyde dehydrogenase (NAD+): CBF_1160.
* Indolepyruvate => (R)-(Indol-3-yl)lactate. (R)-(Indol-3-yl)lactate + NAD+ <=> Indolepyruvate + NADH + H+ (R12256, EC 1.1.1.110). Catalysed by aromatic 2-oxoacid reductase: ldhA-2 (CBF_3436).
* 3-Hydroxykynurenamine => 4,8-Dihydroxyquinoline. 3-Hydroxykynurenamine + Oxygen <=> 4,8-Dihydroxyquinoline + Ammonia + Hydrogen peroxide (R04907, EC 1.4.3.4). Catalysed by monoamine oxidase: CBF_1253.
* 2-Oxoadipate => Glutaryl-CoA. 2-Oxoadipate + CoA + NAD+ <=> Glutaryl-CoA + CO2 + NADH + H+ (R01933, EC 1.2.1.-). Catalysed by dihydrolipoyl dehydrogenase: lpdA (CBF_0736), acoL (CBF_1693).
* Acetoacetyl-CoA => Acetyl-CoA. 2 Acetyl-CoA <=> CoA + Acetoacetyl-CoA (R00238, EC 2.3.1.9). Catalysed by acetyl-CoA C-acetyltransferase: CBF_3331.
* 5-Hydroxykynurenamine => 4,6-Dihydroxyquinoline. 5-Hydroxykynurenamine + H2O + Oxygen <=> 4,6-Dihydroxyquinoline + Ammonia + Hydrogen peroxide + H2O (R04908, EC 1.4.3.4). Catalysed by monoamine oxidase: CBF_1253.
* Serotonin => 5-Hydroxyindoleacetaldehyde. Serotonin + H2O + Oxygen <=> 5-Hydroxyindoleacetaldehyde + Ammonia + Hydrogen peroxide (R02908, EC 1.4.3.4). Catalysed by monoamine oxidase: CBF_1253.
* 5-Hydroxyindoleacetaldehyde => 5-Hydroxyindoleacetate. 5-Hydroxyindoleacetaldehyde + NAD+ + H2O <=> 5-Hydroxyindoleacetate + H+ + NADH (R04903, EC 1.2.1.3). Catalysed by aldehyde dehydrogenase (NAD+): CBF_1160.
* Tryptamine => Indole-3-acetaldehyde. Tryptamine + H2O + Oxygen <=> Indole-3-acetaldehyde + Ammonia + Hydrogen peroxide (R02173, EC 1.4.3.4). Catalysed by monoamine oxidase: CBF_1253.
